Model Exported from COBRA Toolbox (emilpaulitz/PCM): pseudo reaction
Organism: an organism or community that the file does not name
16 reactions.

reaction | equation | compartment | EC | gene rule | PMID
PigmentPool (biomass) | 0.1305 beta-Carotene + [PR010401] Chlorophyll_a + 0.3212 [PR010401] Chlorophyll_b + 0.0112 Zeaxanthin + 0.0112 Antheraxanthin + 0.1497 Lutein + 0.0596 neoxanthin + 0.0112 Violaxanthin => Pigments | chloroplast | - | - | -
BiomassRxn (biomass) | 5 H2O, water + 10 Adenosine 5-triphosphate + 6 NADPH + 2.5 O2, oxygen + Glucose + 5 H+, proton + Lipid + NAD+ + Secondary metabolites and precursors prod. in chloroplast + Pigments + Proteins + Starch, X+5 glucose units => 5 NADP+ + 10 Adenosine 5-diphosphate + 10 Orthophosphate | chloroplast | - | - | -
ProteinPool (biomass) | 0.301 L-Alanyl-tRNA + 0.225 L-Lysyl-tRNA + 0.377 L-Leucyl-tRNA + 0.262 L-Arginyl-tRNA(Arg) + 0.147 Glutaminyl-tRNA + 0.267 Glycyl-tRNA(Gly) + 0.094 L-Methionyl-tRNA + 0.341 L-Seryl-tRNA(Ser) + 0.257 L-Valyl-tRNA(Val) + 0.122 L-Prolyl-tRNA(Pro) + 0.105 L-Tyrosyl-tRNA(Tyr) + 0.209 L-Aspartyl-tRNA(Asp) + 0.252 L-Glutamyl-tRNA(Glu) + 0.094 L-Histidyl-tRNA(His) + 0.192 L-Threonyl-tRNA(Thr) + 0.073 L-Cysteinyl-tRNA(Cys) + 0.194 L-Isoleucyl-tRNA(Ile) + 0.162 L-Asparaginyl-tRNA(Asn) + 0.156 L-Phenylalanyl-tRNA(Phe) + 0.502 L-Tryptophanyl-tRNA(Trp) => 0.105 tRNA(Tyr) + 0.301 tRNA(Ala) + 0.262 tRNA(Arg) + 0.162 tRNA(Asn) + 0.209 tRNA(Asp) + 0.073 tRNA(Cys) + 0.147 tRNA(Gln) + 0.267 tRNA(Gly) + 0.094 tRNA(His) + 0.194 tRNA(Ile) + 0.377 tRNA(Leu) + 0.225 tRNA(Lys) + 0.094 tRNA(Met) + 0.156 tRNA(Phe) + 0.122 tRNA(Pro) + 0.341 tRNA(Ser) + 0.192 tRNA(Thr) + 0.502 tRNA(Trp) + 0.257 tRNA(Val) + Proteins + 0.252 tRNA(Glu) | chloroplast | - | - | -
ATP pyrophosphohydrolase | H2O, water + Adenosine 5-triphosphate => Adenosine 5-monophosphate + Diphosphate, Pyrophosphate + H+, proton | chloroplast | - | - | -
NADPH:NAD+ oxidoreductase | NADPH + NAD+ => NADH + NADP+ | chloroplast | - | - | -
NADPH:NAD+ oxidoreductase (reversible) | NADH + NADP+ => NADPH + NAD+ | chloroplast | - | - | -
Convert general glucose to alpha-glucose | Glucose => alpha-D-Glucose | chloroplast | - | - | -
Convert general glucose to beta-glucose | Glucose => beta-D-Glucose | chloroplast | - | - | -
precursorPool (biomass) | 0.1 FAD; Flavin adenine dinucleotide [chloroplast] + 0.1 Glutathione [chloroplast] + 0.1 FMN; Riboflavin-5-phosphate [chloroplast] + 0.1 5,6,7,8-Tetrahydrofolate [chloroplast] + 0.1 Riboflavin [cytosol] + 0.1 Geranyl_diphosphate [chloroplast] + 0.1 Geranylgeranyl_diphosphate [chloroplast] + 0.1 4-Aminobenzoate; p-ABA [cytosol] + 0.1 Isochorismate [cytosol] + 0.1 Phylloquinone [chloroplast] + 0.1 Tetrahydropteroyltri-L-glutamate [chloroplast] + 0.1 Strigol [cytosol] + 0.1 Plastoquinone-9 [chloroplast] + 0.1 Xanthoxin [cytosol] + 0.1 trans-Zeatin riboside [cytosol] + 0.1 Isoprene [chloroplast] => Secondary metabolites and precursors prod. in chloroplast [chloroplast] | several | - | - | -
precursorPool (biomass) (reversible) | Secondary metabolites and precursors prod. in chloroplast [chloroplast] => 0.1 FAD; Flavin adenine dinucleotide [chloroplast] + 0.1 Glutathione [chloroplast] + 0.1 FMN; Riboflavin-5-phosphate [chloroplast] + 0.1 5,6,7,8-Tetrahydrofolate [chloroplast] + 0.1 Riboflavin [cytosol] + 0.1 Geranyl_diphosphate [chloroplast] + 0.1 Geranylgeranyl_diphosphate [chloroplast] + 0.1 4-Aminobenzoate; p-ABA [cytosol] + 0.1 Isochorismate [cytosol] + 0.1 Phylloquinone [chloroplast] + 0.1 Tetrahydropteroyltri-L-glutamate [chloroplast] + 0.1 Strigol [cytosol] + 0.1 Plastoquinone-9 [chloroplast] + 0.1 Xanthoxin [cytosol] + 0.1 trans-Zeatin riboside [cytosol] + 0.1 Isoprene [chloroplast] | several | - | - | -
Magnesium Exchange | Magnesium_cation [cytosol] => Magnesium_cation [chloroplast] | several | - | - | -
Magnesium Exchange (reversible) | Magnesium_cation [chloroplast] => Magnesium_cation [cytosol] | several | - | - | -
Boundary reactions, chloroplast, leaves the system: H2O, water; H+, proton; beta-Ionone; (2E,4E,6E)-7-Hydroxy-4-methylhepta-2,4,6-trienal.